# Cardiolipin Biosynthesis CL(12:0/13:0/i-18:0/18:2(9Z,11Z)) (SMP0189862)

Organism: Homo sapiens
Category: Metabolic

## Description
Cardiolipin (CL) is an important component of the inner mitochondrial membrane where it constitutes about 20% of the total lipid composition. It is essential for the optimal function of numerous enzymes that are involved in mitochondrial energy metabolism (Wikipedia). Cardiolipin biosynthesis occurs mainly in the mitochondria, but there also exists an alternative synthesis route for CDP-diacylglycerol that takes place in the endoplasmic reticulum. This second route may supplement this pathway. All membrane-localized enzymes are coloured dark green in the image. First, dihydroxyacetone phosphate (or glycerone phosphate) from glycolysis is used by the cytosolic enzyme glycerol-3-phosphate dehydrogenase [NAD(+)] to synthesize sn-glycerol 3-phosphate. Second, the mitochondrial outer membrane enzyme glycerol-3-phosphate acyltransferase esterifies an acyl-group to the sn-1 position of sn-glycerol 3-phosphate to form 1-acyl-sn-glycerol 3-phosphate (lysophosphatidic acid or LPA). Third, the enzyme 1-acyl-sn-glycerol-3-phosphate acyltransferase converts LPA into phosphatidic acid (PA or 1,2-diacyl-sn-glycerol 3-phosphate) by esterifying an acyl-group to the sn-2 position of the glycerol backbone. PA is then transferred to the inner mitochondrial membrane to continue cardiolipin synthesis. Fourth, magnesium-dependent phosphatidate cytidylyltransferase catalyzes the conversion of PA into CDP-diacylglycerol. Fifth, CDP-diacylglycerol--glycerol-3-phosphate 3-phosphatidyltransferase synthesizes phosphatidylglycerophosphate (PGP). Sixth, phosphatidylglycerophosphatase and protein-tyrosine phosphatase dephosphorylates PGP to form phosphatidylglycerol (PG). Last, cardiolipin synthase catalyzes the synthesis of cardiolipin by transferring a phosphatidyl group from a second CDP-diacylglycerol to PG. It requires a divalent metal cation cofactor.

## Reactions among these elements
1. Dihydroxyacetone phosphate + NADH => Glycerol 3-phosphate + NAD; enzyme: Glycerol-3-phosphate dehydrogenase [NAD(+)], cytoplasmic (GPD1)
2. Lauroyl-CoA + Glycerol 3-phosphate => Coenzyme A + LysoPA(12:0/0:0); enzyme: Glycerol-3-phosphate acyltransferase (GPAM), glycerol-3-phosphate acyltransferase

## Proteins
Glycerol-3-phosphate dehydrogenase [NAD(+)], cytoplasmic (GPD1, P21695); 1-Acyl-sn-glycerol-3-phosphate acyltransferase epsilon (AGPAT5, Q9NUQ2); Phosphatidate cytidylyltransferase 2 (CDS2, O95674); CDP-diacylglycerol--glycerol-3-phosphate 3-phosphatidyltransferase, mitochondrial (PGS1, Q32NB8); Phosphatidylglycerophosphatase and protein-tyrosine phosphatase 1 (PTPMT1, Q8WUK0); Cardiolipin synthase (CRLS1, Q9UJA2); Glycerol-3-phosphate acyltransferase

## Genes in the diagram
GPAM

## Metabolites
CDP-DG(i-18:0/18:2(9Z,11Z)); Coenzyme A; Cytidine monophosphate; Cytidine triphosphate; Dihydroxyacetone phosphate; Glycerol 3-phosphate; Hydrogen Ion; Lauroyl-CoA; LysoPA(12:0/0:0); NAD; NADH; PG(16:0/16:0); Phosphate; Pyrophosphate; Tridecanoyl-CoA; Water

## References
PMID 16678169, PMID 21173190, PMID 22409430, PMID 16460752, PMID 24549054, PMID 7772607, PMID 14702039, PMID 17974005